Pathway: Purine metabolism - Bacillus amyloliquefaciens LFB112
KEGG pathway bamf00230
Organism: Bacillus amyloliquefaciens LFB112 (Prokaryotes > Bacteria > Bacilli > Bacillus)
Derived from the reference map by orthology, which does not show that the pathway is active here.
Class: Metabolism > Nucleotide metabolism

[De novo purine biosynthesis, PRPP + glutamine => IMP (module M00048, complete in this genome)]
1) 5-Phospho-alpha-D-ribose 1-diphosphate + L-Glutamine => 5-Phosphoribosylamine. 5-Phosphoribosylamine + Diphosphate + L-Glutamate <=> L-Glutamine + 5-Phospho-alpha-D-ribose 1-diphosphate + H2O (R01072, EC 2.4.2.14). Catalysed by amidophosphoribosyltransferase: U722_03425.
2) 5-Phosphoribosylamine => 5'-Phosphoribosylglycinamide. ATP + 5-Phosphoribosylamine + Glycine <=> ADP + Orthophosphate + 5'-Phosphoribosylglycinamide (R04144, EC 6.3.4.13). Catalysed by phosphoribosylamine---glycine ligase: U722_03445.
3) 5'-Phosphoribosylglycinamide => 5'-Phosphoribosyl-N-formylglycinamide. 10-Formyltetrahydrofolate + 5'-Phosphoribosylglycinamide <=> Tetrahydrofolate + 5'-Phosphoribosyl-N-formylglycinamide (R04325, EC 2.1.2.2). Catalysed by phosphoribosylglycinamide formyltransferase 1: U722_03435. Alternatively: Formate + ATP + 5'-Phosphoribosylglycinamide <=> ADP + Orthophosphate + 5'-Phosphoribosyl-N-formylglycinamide (R06974, EC 6.3.1.21). Catalysed by phosphoribosylglycinamide formyltransferase 2: purT (U722_01385).
4) 5'-Phosphoribosyl-N-formylglycinamide => 2-(Formamido)-N1-(5'-phosphoribosyl)acetamidine. ATP + 5'-Phosphoribosyl-N-formylglycinamide + L-Glutamine + H2O <=> ADP + Orthophosphate + 2-(Formamido)-N1-(5'-phosphoribosyl)acetamidine + L-Glutamate (R04463, EC 6.3.5.3). Catalysed by phosphoribosylformylglycinamidine synthase subunit PurS: U722_03410; phosphoribosylformylglycinamidine synthase subunit PurQ / glutaminase: U722_03415; phosphoribosylformylglycinamidine synthase subunit PurL: U722_03420.
5) 2-(Formamido)-N1-(5'-phosphoribosyl)acetamidine => Aminoimidazole ribotide. ATP + 2-(Formamido)-N1-(5'-phosphoribosyl)acetamidine <=> ADP + Orthophosphate + Aminoimidazole ribotide (R04208, EC 6.3.3.1). Catalysed by phosphoribosylformylglycinamidine cyclo-ligase: U722_03430.
6) Aminoimidazole ribotide => 5-Carboxyamino-1-(5-phospho-D-ribosyl)imidazole. ATP + Aminoimidazole ribotide + HCO3- <=> ADP + Orthophosphate + 5-Carboxyamino-1-(5-phospho-D-ribosyl)imidazole (R07404, EC 6.3.4.18). Catalysed by 5-(carboxyamino)imidazole ribonucleotide synthase: U722_03395.
7) 5-Carboxyamino-1-(5-phospho-D-ribosyl)imidazole <=> 1-(5-Phospho-D-ribosyl)-5-amino-4-imidazolecarboxylate (R07405, EC 5.4.99.18). Catalysed by 5-(carboxyamino)imidazole ribonucleotide mutase: U722_03390.
8) 1-(5-Phospho-D-ribosyl)-5-amino-4-imidazolecarboxylate <=> 1-(5'-Phosphoribosyl)-5-amino-4-(N-succinocarboxamide)-imidazole. ATP + 1-(5-Phospho-D-ribosyl)-5-amino-4-imidazolecarboxylate + L-Aspartate <=> ADP + Orthophosphate + 1-(5'-Phosphoribosyl)-5-amino-4-(N-succinocarboxamide)-imidazole (R04591, EC 6.3.2.6). Catalysed by phosphoribosylaminoimidazole-succinocarboxamide synthase: U722_03405.
9) 1-(5'-Phosphoribosyl)-5-amino-4-(N-succinocarboxamide)-imidazole <=> 1-(5'-Phosphoribosyl)-5-amino-4-imidazolecarboxamide. 1-(5'-Phosphoribosyl)-5-amino-4-(N-succinocarboxamide)-imidazole <=> Fumarate + 1-(5'-Phosphoribosyl)-5-amino-4-imidazolecarboxamide (R04559, EC 4.3.2.2). Catalysed by adenylosuccinate lyase: U722_03400.
10) 1-(5'-Phosphoribosyl)-5-amino-4-imidazolecarboxamide => 1-(5'-Phosphoribosyl)-5-formamido-4-imidazolecarboxamide. 10-Formyltetrahydrofolate + 1-(5'-Phosphoribosyl)-5-amino-4-imidazolecarboxamide <=> Tetrahydrofolate + 1-(5'-Phosphoribosyl)-5-formamido-4-imidazolecarboxamide (R04560, EC 2.1.2.3). Catalysed by phosphoribosylaminoimidazolecarboxamide formyltransferase / IMP cyclohydrolase: purH (U722_03440).
11) 1-(5'-Phosphoribosyl)-5-formamido-4-imidazolecarboxamide <=> IMP. IMP + H2O <=> 1-(5'-Phosphoribosyl)-5-formamido-4-imidazolecarboxamide (R01127, EC 3.5.4.10). Catalysed by phosphoribosylaminoimidazolecarboxamide formyltransferase / IMP cyclohydrolase: purH.

[Guanine ribonucleotide biosynthesis, IMP => GDP,GTP (module M00050, complete in this genome)]
1) IMP => Xanthosine 5'-phosphate. IMP + NAD+ + H2O <=> Xanthosine 5'-phosphate + NADH + H+ (R01130, EC 1.1.1.205). Catalysed by IMP dehydrogenase: U722_00070.
2) Xanthosine 5'-phosphate => GMP. ATP + Xanthosine 5'-phosphate + Ammonia <=> AMP + Diphosphate + GMP (R01230, EC 6.3.5.2). Catalysed by GMP synthase (glutamine-hydrolysing): U722_03350. Alternatively: ATP + Xanthosine 5'-phosphate + L-Glutamine + H2O <=> AMP + Diphosphate + GMP + L-Glutamate (R01231, EC 6.3.5.2). Catalysed by GMP synthase (glutamine-hydrolysing): U722_03350.
3) GMP <=> GDP. ATP + GMP <=> ADP + GDP (R00332, EC 2.7.4.8). Catalysed by guanylate kinase: U722_08235.
4) GDP <=> GTP. ATP + GDP <=> ADP + GTP (R00330, EC 2.7.4.6). Catalysed by nucleoside-diphosphate kinase: U722_11400.

[Adenine ribonucleotide biosynthesis, IMP => ADP,ATP (module M00049, complete in this genome)]
1) IMP => N6-(1,2-Dicarboxyethyl)-AMP. GTP + IMP + L-Aspartate <=> GDP + Orthophosphate + N6-(1,2-Dicarboxyethyl)-AMP (R01135, EC 6.3.4.4). Catalysed by adenylosuccinate synthase: U722_19915.
2) N6-(1,2-Dicarboxyethyl)-AMP => AMP. N6-(1,2-Dicarboxyethyl)-AMP <=> Fumarate + AMP (R01083, EC 4.3.2.2). Catalysed by adenylosuccinate lyase: U722_03400.
3) AMP <=> ADP. ATP + AMP <=> 2 ADP (R00127, EC 2.7.4.3). Catalysed by adenylate kinase: U722_00820.
4) ADP <=> ATP. ATP + NDP <=> ADP + Nucleoside triphosphate (R00331, EC 2.7.4.6). Catalysed by nucleoside-diphosphate kinase: U722_11400.

[Deoxyribonucleotide biosynthesis, ADP/GDP/CDP/UDP => dATP/dGTP/dCTP/dUTP (module M00053, complete in this genome)]
1) ADP => dADP. dADP + Thioredoxin disulfide + H2O <=> Thioredoxin + ADP (R02017, EC 1.17.4.1). Catalysed by ribonucleoside-diphosphate reductase alpha chain: U722_09120; ribonucleoside-diphosphate reductase beta chain: U722_09125.
2) dADP <=> dATP. ATP + dADP <=> ADP + dATP (R01137, EC 2.7.4.6). Catalysed by nucleoside-diphosphate kinase: U722_11400.
3) New starting compound: GDP => dGDP. dGDP + Thioredoxin disulfide + H2O <=> GDP + Thioredoxin (R02019, EC 1.17.4.1). Catalysed by ribonucleoside-diphosphate reductase alpha chain: U722_09120; ribonucleoside-diphosphate reductase beta chain: U722_09125.
4) dGDP <=> dGTP. ATP + dGDP <=> ADP + dGTP (R01857, EC 2.7.4.6). Catalysed by nucleoside-diphosphate kinase: U722_11400.
5) New starting compound: CDP => dCDP. dCDP + Thioredoxin disulfide + H2O <=> Thioredoxin + CDP (R02024, EC 1.17.4.1). Catalysed by ribonucleoside-diphosphate reductase alpha chain: U722_09120; ribonucleoside-diphosphate reductase beta chain: U722_09125.
6) dCDP => dCTP. ATP + dCDP <=> ADP + dCTP (R02326, EC 2.7.4.6). Catalysed by nucleoside-diphosphate kinase: U722_11400.
7) New starting compound: UDP => dUDP. dUDP + Thioredoxin disulfide + H2O <=> Thioredoxin + UDP (R02018, EC 1.17.4.1). Catalysed by ribonucleoside-diphosphate reductase alpha chain: U722_09120; ribonucleoside-diphosphate reductase beta chain: U722_09125.
8) dUDP => dUTP. ATP + dUDP <=> ADP + dUTP (R02331, EC 2.7.4.6). Catalysed by nucleoside-diphosphate kinase: U722_11400.

[Adenine ribonucleotide degradation, AMP => Urate (module M00958, partly present)]
1) AMP => IMP. Reaction R00181. No gene is listed for this step.
2) IMP => Inosine. IMP + H2O <=> Inosine + Orthophosphate (R01126, EC 3.1.3.5). Catalysed by 5'-nucleotidase: U722_04765; 2',3'-cyclic-nucleotide 2'-phosphodiesterase / 3'-nucleotidase / 5'-nucleotidase: cpdB (U722_04010).
3) From the substrate of step 1: AMP => Adenosine. AMP + H2O <=> Adenosine + Orthophosphate (R00183, EC 3.1.3.5). Catalysed by 5'-nucleotidase: U722_04765; 2',3'-cyclic-nucleotide 2'-phosphodiesterase / 3'-nucleotidase / 5'-nucleotidase: cpdB.
4) Adenosine => Inosine. Adenosine + H2O <=> Inosine + Ammonia (R01560, EC 3.5.4.4). Catalysed by purine-nucleoside/S-methyl-5'-thioadenosine phosphorylase / adenosine deaminase: U722_08070.
5) Inosine <=> Hypoxanthine. Inosine + Orthophosphate <=> Hypoxanthine + alpha-D-Ribose 1-phosphate (R01863, EC 2.4.2.1). Catalysed by purine-nucleoside phosphorylase: U722_11775; purine-nucleoside phosphorylase: deoD (U722_10595); purine-nucleoside/S-methyl-5'-thioadenosine phosphorylase / adenosine deaminase: U722_08070.
6) Hypoxanthine => Xanthine. Reaction R01768 or R01769. No gene is listed for this step.
7) Xanthine => Urate. Reaction R02103 or R02107. No gene is listed for this step.

[Guanine ribonucleotide degradation, GMP => Urate (module M00959, partly present)]
1) GMP => Guanosine. GMP + H2O <=> Guanosine + Orthophosphate (R01227, EC 3.1.3.5). Catalysed by 5'-nucleotidase: U722_04765; 2',3'-cyclic-nucleotide 2'-phosphodiesterase / 3'-nucleotidase / 5'-nucleotidase: cpdB.
2) Guanosine <=> Guanine. Guanosine + Orthophosphate <=> Guanine + alpha-D-Ribose 1-phosphate (R02147, EC 2.4.2.1). Catalysed by purine-nucleoside phosphorylase: U722_11775; purine-nucleoside phosphorylase: deoD; purine-nucleoside/S-methyl-5'-thioadenosine phosphorylase / adenosine deaminase: U722_08070.
3) Guanine => Xanthine. Reaction R01676. No gene is listed for this step.
4) Xanthine => Urate. Reaction R02103 or R02107. No gene is listed for this step.

[Further reactions]
* (S)-Allantoin <=> Allantoate. (S)-Allantoin + H2O <=> Allantoate (R02425, EC 3.5.2.5). Catalysed by allantoinase: U722_15890.
* D-Ribose 5-phosphate => 5-Phospho-alpha-D-ribose 1-diphosphate. ATP + D-Ribose 5-phosphate <=> AMP + 5-Phospho-alpha-D-ribose 1-diphosphate (R01049, EC 2.7.6.1). Catalysed by ribose-phosphate pyrophosphokinase: U722_00325.
* 1-(5'-Phosphoribosyl)-5-amino-4-imidazolecarboxamide <=> 5-Amino-4-imidazolecarboxyamide. 1-(5'-Phosphoribosyl)-5-amino-4-imidazolecarboxamide + Diphosphate <=> 5-Amino-4-imidazolecarboxyamide + 5-Phospho-alpha-D-ribose 1-diphosphate (R04378, EC 2.4.2.7). Catalysed by adenine phosphoribosyltransferase: U722_13410.
* Adenine => Hypoxanthine. Adenine + H2O <=> Hypoxanthine + Ammonia (R01244, EC 3.5.4.2). Catalysed by adenine deaminase: U722_03455, U722_07590.
* Hypoxanthine => IMP. IMP + Diphosphate <=> Hypoxanthine + 5-Phospho-alpha-D-ribose 1-diphosphate (R01132, EC 2.4.2.8). Catalysed by hypoxanthine phosphoribosyltransferase: U722_00420.
* Adenine <=> Deoxyadenosine. Deoxyadenosine + Orthophosphate <=> Adenine + 2-Deoxy-D-ribose 1-phosphate (R02557, EC 2.4.2.1). Catalysed by purine-nucleoside phosphorylase: U722_11775; purine-nucleoside phosphorylase: deoD.
* Deoxyadenosine => dAMP. ATP + Deoxyadenosine <=> ADP + dAMP (R02089, EC 2.7.1.76). Catalysed by deoxyadenosine/deoxycytidine kinase: U722_00110.
* dAMP <=> dADP. ATP + dAMP <=> ADP + dADP (R01547, EC 2.7.4.3). Catalysed by adenylate kinase: U722_00820.
* dAMP <=> Deoxyadenosine. dAMP + H2O <=> Deoxyadenosine + Orthophosphate (R02088, EC 3.1.3.5). Catalysed by 5'-nucleotidase: U722_04765; 2',3'-cyclic-nucleotide 2'-phosphodiesterase / 3'-nucleotidase / 5'-nucleotidase: cpdB.
* Deoxyinosine <=> Hypoxanthine. Deoxyinosine + Orthophosphate <=> Hypoxanthine + 2-Deoxy-D-ribose 1-phosphate (R02748, EC 2.4.2.1). Catalysed by purine-nucleoside phosphorylase: U722_11775; purine-nucleoside phosphorylase: deoD.
* AMP <=> Adenine. AMP + Diphosphate <=> Adenine + 5-Phospho-alpha-D-ribose 1-diphosphate (R00190, EC 2.4.2.7). Catalysed by adenine phosphoribosyltransferase: U722_13410.
* Adenosine <=> Adenine. Adenosine + Orthophosphate <=> Adenine + alpha-D-Ribose 1-phosphate (R01561, EC 2.4.2.1). Catalysed by purine-nucleoside phosphorylase: U722_11775; purine-nucleoside phosphorylase: deoD; purine-nucleoside/S-methyl-5'-thioadenosine phosphorylase / adenosine deaminase: U722_08070.
* Xanthine => Xanthosine 5'-phosphate. Xanthosine 5'-phosphate + Diphosphate <=> Xanthine + 5-Phospho-alpha-D-ribose 1-diphosphate (R02142, EC 2.4.2.22, 2.4.2.8). Catalysed by hypoxanthine phosphoribosyltransferase: U722_00420; xanthine phosphoribosyltransferase: U722_11080.
* Xanthosine 5'-phosphate => Xanthosine. Xanthosine 5'-phosphate + H2O <=> Xanthosine + Orthophosphate (R02719, EC 3.1.3.5). Catalysed by 5'-nucleotidase: U722_04765; 2',3'-cyclic-nucleotide 2'-phosphodiesterase / 3'-nucleotidase / 5'-nucleotidase: cpdB.
* Xanthosine <=> Xanthine. Xanthosine + Orthophosphate <=> Xanthine + alpha-D-Ribose 1-phosphate (R02297, EC 2.4.2.1). Catalysed by purine-nucleoside phosphorylase: U722_11775; purine-nucleoside phosphorylase: deoD.
* Allantoate => (S)-Ureidoglycine. Allantoate + H2O <=> (S)-Ureidoglycine + Ammonia + CO2 (R02423, EC 3.5.3.9). Catalysed by allantoate deiminase: U722_15925.
* Urea => HCO3- + Ammonia. Urea + 2 H2O <=> HCO3- + 2 Ammonia (R13420, EC 3.5.1.5). Catalysed by urease subunit alpha: ureC (U722_18150); urease subunit beta: U722_18155; urease subunit gamma: U722_18160.
* (S)-Ureidoglycine => Glycine + Oxalureate. (S)-Ureidoglycine + Glyoxylate <=> Glycine + Oxalureate (R10908, EC 2.6.1.112). Catalysed by (S)-ureidoglycine---glyoxylate transaminase: U722_15920.
* P1,P4-Bis(5'-adenosyl)tetraphosphate => ADP. P1,P4-Bis(5'-adenosyl)tetraphosphate + H2O <=> 2 ADP (R00125, EC 3.6.1.41). Catalysed by bis(5'-nucleosyl)-tetraphosphatase (symmetrical): U722_12985.
* GMP => IMP. IMP + Ammonia + NADP+ <=> GMP + NADPH + H+ (R01134, EC 1.7.1.7). Catalysed by GMP reductase: U722_15725.
* Guanine => GMP. GMP + Diphosphate <=> Guanine + 5-Phospho-alpha-D-ribose 1-diphosphate (R01229, EC 2.4.2.22, 2.4.2.8). Catalysed by hypoxanthine phosphoribosyltransferase: U722_00420; xanthine phosphoribosyltransferase: U722_11080.
* dGTP => dGMP. dGTP + H2O <=> dGMP + Diphosphate (R01855, EC 3.6.1.-). Catalysed by XTP/dITP diphosphohydrolase: U722_13790.
* dGMP <=> Deoxyguanosine. dGMP + H2O <=> Deoxyguanosine + Orthophosphate (R01968, EC 3.1.3.5). Catalysed by 5'-nucleotidase: U722_04765; 2',3'-cyclic-nucleotide 2'-phosphodiesterase / 3'-nucleotidase / 5'-nucleotidase: cpdB.
* Deoxyguanosine <=> dGMP. ATP + Deoxyguanosine <=> ADP + dGMP (R01967, EC 2.7.1.113). Catalysed by deoxyguanosine kinase: U722_00115.
* dGMP <=> dGDP. ATP + dGMP <=> ADP + dGDP (R02090, EC 2.7.4.8). Catalysed by guanylate kinase: U722_08235.
* N6-Succino-2-amino-2'-deoxyadenylate => dZMP. N6-Succino-2-amino-2'-deoxyadenylate <=> dZMP + Fumarate (R12851, EC 4.3.2.2). Catalysed by adenylosuccinate lyase: U722_03400.
* dZMP => dZDP. dZMP + ATP <=> dZDP + ADP (R12852, EC 2.7.4.8). Catalysed by guanylate kinase: U722_08235.
* dZDP => dZTP. dZDP + ATP <=> dZTP + ADP (R12853, EC 2.7.4.6). Catalysed by nucleoside-diphosphate kinase: U722_11400.
* Deoxyguanosine <=> Guanine. Deoxyguanosine + Orthophosphate <=> Guanine + 2-Deoxy-D-ribose 1-phosphate (R01969, EC 2.4.2.1). Catalysed by purine-nucleoside phosphorylase: U722_11775; purine-nucleoside phosphorylase: deoD.
* GTP => Guanosine 3'-diphosphate 5'-triphosphate. ATP + GTP <=> AMP + Guanosine 3'-diphosphate 5'-triphosphate (R00429, EC 2.7.6.5). Catalysed by GTP diphosphokinase / guanosine-3',5'-bis(diphosphate) 3'-diphosphatase: U722_13405; GTP pyrophosphokinase: U722_05920, U722_19000.
* Guanosine 3',5'-bis(diphosphate) <=> GDP. Guanosine 3',5'-bis(diphosphate) + H2O <=> GDP + Diphosphate (R00336, EC 3.1.7.2). Catalysed by GTP diphosphokinase / guanosine-3',5'-bis(diphosphate) 3'-diphosphatase: U722_13405.
* IDP <=> ITP. ATP + IDP <=> ADP + ITP (R00722, EC 2.7.4.6). Catalysed by nucleoside-diphosphate kinase: U722_11400.
* ITP => IMP. ITP + H2O <=> IMP + Diphosphate (R00720, EC 3.6.1.66). Catalysed by XTP/dITP diphosphohydrolase: U722_13790.
* ADP-ribose => D-Ribose 5-phosphate. ADP-ribose + H2O <=> AMP + D-Ribose 5-phosphate (R01054, EC 3.6.1.13, 3.6.1.-). Catalysed by ADP-ribose diphosphatase: U722_11845.
* alpha-D-Ribose 1-phosphate <=> D-Ribose 5-phosphate (R01057, EC 5.4.2.2, 5.4.2.7). Catalysed by phosphoglucomutase: U722_04825; phosphopentomutase: U722_11780.
* XTP => Xanthosine 5'-phosphate. XTP + H2O <=> Xanthosine 5'-phosphate + Diphosphate (R02720, EC 3.6.1.66). Catalysed by XTP/dITP diphosphohydrolase: U722_13790.
* dIDP <=> dITP. ATP + dIDP <=> ADP + dITP (R03530, EC 2.7.4.6). Catalysed by nucleoside-diphosphate kinase: U722_11400.
* dITP => 2'-Deoxyinosine 5'-phosphate. dITP + H2O <=> 2'-Deoxyinosine 5'-phosphate + Diphosphate (R03531, EC 3.6.1.66). Catalysed by XTP/dITP diphosphohydrolase: U722_13790.
* 2',3'-Cyclic AMP => 3'-AMP. 2',3'-Cyclic AMP + H2O <=> 3'-AMP (R03537, EC 3.1.4.16). Catalysed by 2',3'-cyclic-nucleotide 2'-phosphodiesterase / 3'-nucleotidase / 5'-nucleotidase: cpdB; 2',3'-cyclic-nucleotide 2'-phosphodiesterase: U722_08890.
* 3'-AMP => Adenosine. 3'-AMP + H2O <=> Adenosine + Orthophosphate (R01562, EC 3.1.3.6). Catalysed by 2',3'-cyclic-nucleotide 2'-phosphodiesterase / 3'-nucleotidase / 5'-nucleotidase: cpdB.
* 2',3'-Cyclic GMP => Guanosine 3'-phosphate. 2',3'-Cyclic GMP + H2O <=> Guanosine 3'-phosphate (R05135, EC 3.1.4.16). Catalysed by 2',3'-cyclic-nucleotide 2'-phosphodiesterase / 3'-nucleotidase / 5'-nucleotidase: cpdB; 2',3'-cyclic-nucleotide 2'-phosphodiesterase: U722_08890.
* Guanosine 3'-phosphate => Guanosine. Guanosine 3'-phosphate + H2O <=> Guanosine + Orthophosphate (R02148, EC 3.1.3.6). Catalysed by 2',3'-cyclic-nucleotide 2'-phosphodiesterase / 3'-nucleotidase / 5'-nucleotidase: cpdB.
* Sulfate => Adenylyl sulfate. ATP + Sulfate <=> Diphosphate + Adenylyl sulfate (R00529, EC 2.7.7.4). Catalysed by sulfate adenylyltransferase: sat (U722_08190).
* Adenylyl sulfate => 3'-Phosphoadenylyl sulfate. ATP + Adenylyl sulfate <=> ADP + 3'-Phosphoadenylyl sulfate (R00509, EC 2.7.1.25). Catalysed by adenylylsulfate kinase: U722_08195.

[Compounds on the reference map, across all species]
ATP; ADP; CO2; Ammonia; AMP; GDP; Glycine; DNA; GTP; RNA; Glyoxylate; 3'-Phosphoadenylyl sulfate; Adenosine 3',5'-bisphosphate; Sulfate; L-Glutamine; ITP; Urea; IDP; D-Ribose 5-phosphate; 5-Phospho-alpha-D-ribose 1-diphosphate; IMP; dATP; GMP; Adenine; Carbamoyl phosphate; dADP; Oxalate; Adenosine; Adenylyl sulfate; Guanine; Hypoxanthine; dGTP; HCO3-; Inosine; ADP-ribose; Deoxyguanosine; dAMP; dGDP; dGMP; Urate; Xanthine; Guanosine; Allantoate; Deoxyadenosine; 3',5'-Cyclic AMP; (S)-Ureidoglycolate; alpha-D-Ribose 1-phosphate; Xanthosine 5'-phosphate; XTP; Oxalureate; 3',5'-Cyclic GMP; Guanosine 3',5'-bis(diphosphate); P1,P4-Bis(5'-adenosyl)tetraphosphate; P1,P4-Bis(5'-guanosyl) tetraphosphate; dIDP; dITP; 3'-AMP; Oxamate; Xanthosine; (S)-Ureidoglycine; (R)(-)-Allantoin; (S)-Allantoin; 2',3'-Cyclic AMP; N-Formiminoglycine; 5-Phosphoribosylamine; Aminoimidazole ribotide; Adenosine tetraphosphate; Inosine 5'-tetraphosphate; N6-(1,2-Dicarboxyethyl)-AMP; 5'-Phosphoribosylglycinamide; 5-Amino-4-imidazolecarboxyamide; 5'-Phosphoribosyl-N-formylglycinamide; P1,P4-Bis(5'-xanthosyl) tetraphosphate; Guanosine 3'-diphosphate 5'-triphosphate; 2-(Formamido)-N1-(5'-phosphoribosyl)acetamidine; 1-(5'-Phosphoribosyl)-5-amino-4-imidazolecarboxamide; 1-(5'-Phosphoribosyl)-5-formamido-4-imidazolecarboxamide; 1-(5-Phospho-D-ribosyl)-5-amino-4-imidazolecarboxylate; 1-(5'-Phosphoribosyl)-5-amino-4-(N-succinocarboxamide)-imidazole; 5-Aminoimidazole; Deoxyinosine; Urate-3-ribonucleoside; 5-Ureido-4-imidazole carboxylate; 5-Amino-4-imidazole carboxylate; Acetyl adenylate; Guanosine 3'-phosphate; 2',3'-Cyclic GMP; Imidazolone; 2'-Deoxyinosine 5'-phosphate; P1,P3-Bis(5'-adenosyl) triphosphate; 5'-Benzoylphosphoadenosine; 5'-Butyrylphosphoinosine; 5-Hydroxyisourate; 5-Hydroxy-2-oxo-4-ureido-2,5-dihydro-1H-imidazole-5-carboxylate; 5-Carboxyamino-1-(5-phospho-D-ribosyl)imidazole; N6-Succino-2-amino-2'-deoxyadenylate; dZMP; dZDP; dZTP; 8-Hydroxyadenine; 2,8-Dihydroxyadenine

[Modules complete in this genome]
* De novo purine biosynthesis, PRPP + glutamine => IMP (M00048)
* Adenine ribonucleotide biosynthesis, IMP => ADP,ATP (M00049)
* Guanine ribonucleotide biosynthesis, IMP => GDP,GTP (M00050)
* Deoxyribonucleotide biosynthesis, ADP/GDP/CDP/UDP => dATP/dGTP/dCTP/dUTP (M00053)
* PRPP biosynthesis, ribose-5P => PRPP (M00005)

[Related pathways]
* Pentose phosphate pathway; Arginine biosynthesis; Alanine, aspartate and glutamate metabolism; Glycine, serine and threonine metabolism; Histidine metabolism; Glyoxylate and dicarboxylate metabolism; Thiamine metabolism; Riboflavin metabolism; Folate biosynthesis
